Achromobacter xylosoxidans GCA_001298935.1 (cristalzucsd/Achromobacter_xylosoxidans): Glycerophospholipid metabolism (part 2 of 2)
Organism: Achromobacter xylosoxidans
159 reactions and 31 genes.
The model file names no subsystems; reactions are grouped by the subsystem or pathway that their identifiers have in BiGG, VMH, KEGG or MetaCyc, so a group may be only a fragment of its pathway.

83. Phosphatidylglycerol phosphate phosphatase (periplasm, n-C18:0) (PGPP180pp), EC 3.1.3.27
   H2O + Phosphatidylglycerophosphate (dioctadecanoyl, n-C18:0) → Phosphatidylglycerol (dioctadecanoyl, n-C18:0) + Phosphate  (periplasm)
   Genes: G_CUI86615__46__1 [CUI86615.1]

84. Lysophospholipase L2 (2-acylglycerophosphotidate, n-C14:1) (LPLIPAL2A141), EC 3.1.1.5
   2-tetradec-7-enoyl-sn-glycerol 3-phosphate + H2O → 2 H+ + Glycerol 3-phosphate + Tetradecenoate (n-C14:1)  (cytoplasm)
   Genes: G_CUJ61041__46__1 [CUJ61041.1]

85. 2-acyl-glycerophospho-ethanolamine acyltransferase (n-C14:1) (2AGPEAT141)
   ATP + Tetradecenoate (n-C14:1) + 2-Acyl-sn-glycero-3-phosphoethanolamine (n-C14:1) → Phosphatidylethanolamine (ditetradec-7-enoyl, n-C14:1) + Diphosphate + AMP  (cytoplasm)
   Genes: G_CUJ72779__46__1 [CUJ72779.1]

86. 2-acyl-glycerophospho-glycerol acyltransferase (n-C14:1) (2AGPGAT141)
   ATP + 2-Acyl-sn-glycero-3-phosphoglycerol (n-C14:1) + Tetradecenoate (n-C14:1) → Diphosphate + Phosphatidylglycerol (ditetradec-7-enoyl, n-C14:1) + AMP  (cytoplasm)
   Genes: G_CUI50821__46__1 [CUI50821.1] or G_CUJ10655__46__1 [CUJ10655.1] or G_CUJ70185__46__1 [CUJ70185.1] or G_CUJ72325__46__1 [CUJ72325.1] or G_CUJ44006__46__1 [CUJ44006.1] or G_CUJ72779__46__1 [CUJ72779.1]

87. Glycerophosphodiester phosphodiesterase (Glycerophosphoserine) (GPDDA3), EC 3.1.4.46
   Glycerophosphoserine + H2O → H+ + Glycerol 3-phosphate + L-Serine  (cytoplasm)
   Genes: G_CUI71553__46__1 [CUI71553.1]

88. Aldose reductase (acetol) (ALR4x)
   H+ + NADH + Acetol cytosol → NAD+ + (R)-Propane-1,2-diol  (cytoplasm)
   Genes: G_CUJ12868__46__1 [CUJ12868.1]

89. Diacylglycerol kinase (n-C12:0) (DAGK120)
   ATP + 1,2-Diacyl-sn-glycerol (didodecanoyl, n-C12:0) → H+ + ADP + 1,2-didodecanoyl-sn-glycerol 3-phosphate  (cytoplasm)
   Genes: G_CUI38215__46__1 [CUI38215.1]

90. Phosphatidylserine decarboxylase (n-C14:0) (PSD140)
   H+ + Phosphatidylserine (ditetradecanoyl, n-C14:0) → Phosphatidylethanolamine (ditetradecanoyl, n-C14:0) + CO2  (cytoplasm)
   Genes: G_CUI68490__46__1 [CUI68490.1]

91. Lysophospholipase L1 (2-acylglycerophosphotidate, n-C14:1) (periplasm) (LPLIPAL1A141pp), EC 3.1.1.5
   H2O + 1-tetradec-7-enoyl-sn-glycerol 3-phosphate → H+ + Tetradecenoate (n-C14:1) + Glycerol 3-phosphate  (periplasm)
   Genes: G_CUJ61041__46__1 [CUJ61041.1]

92. Lysophospholipase L1 (2-acylglycerophosphotidate, n-C18:0) (periplasm) (LPLIPAL1A180pp), EC 3.1.1.5
   1-octadecanoyl-sn-glycerol 3-phosphate + H2O → H+ + Octadecanoate (n-C18:0) + Glycerol 3-phosphate  (periplasm)
   Genes: G_CUJ61041__46__1 [CUJ61041.1]

93. Phosphatidylglycerol phosphate phosphatase (periplasm, n-C14:0) (PGPP120pp), EC 3.1.3.27
   H2O + Phosphatidylglycerophosphate (didodecanoyl, n-C12:0) → Phosphatidylglycerol (didodecanoyl, n-C12:0) + Phosphate  (periplasm)
   Genes: G_CUI86615__46__1 [CUI86615.1]

94. Phosphatidylglycerol phosphate phosphatase (periplasm, n-C18:1) (PGPP181pp), EC 3.1.3.27
   H2O + Phosphatidylglycerophosphate (dioctadec-11-enoyl, n-C18:1) → Phosphatidylglycerol (dioctadec-11-enoyl, n-C18:1) + Phosphate  (periplasm)
   Genes: G_CUI86615__46__1 [CUI86615.1]

95. Lysophospholipase L2 (2-acylglycerophosphoethanolamine, n-C16:0) (LPLIPAL2E160), EC 3.1.1.5
   2-Acyl-sn-glycero-3-phosphoethanolamine (n-C16:0) + H2O → H+ + Sn-Glycero-3-phosphoethanolamine + Hexadecanoate (n-C16:0)  (cytoplasm)
   Genes: G_CUJ61041__46__1 [CUJ61041.1]

96. 2-acyl-glycerophospho-ethanolamine acyltransferase (n-C16:0) (2AGPEAT160), EC 2.3.1.40
   ATP + 2-Acyl-sn-glycero-3-phosphoethanolamine (n-C16:0) + Hexadecanoate (n-C16:0) → Diphosphate + Phosphatidylethanolamine (dihexadecanoyl, n-C16:0) + AMP  (cytoplasm)
   Genes: G_CUI50821__46__1 [CUI50821.1] or G_CUJ10655__46__1 [CUJ10655.1] or G_CUJ70185__46__1 [CUJ70185.1] or G_CUJ72325__46__1 [CUJ72325.1] or G_CUJ44006__46__1 [CUJ44006.1] or G_CUJ72779__46__1 [CUJ72779.1]

97. 2-acyl-glycerophospho-glycerol acyltransferase (n-C16:0) (2AGPGAT160)
   ATP + 2-Acyl-sn-glycero-3-phosphoglycerol (n-C16:0) + Hexadecanoate (n-C16:0) → Diphosphate + Phosphatidylglycerol (dihexadecanoyl, n-C16:0) + AMP  (cytoplasm)
   Genes: G_CUJ72779__46__1 [CUJ72779.1]

98. Diacylglycerol kinase (n-C14:0) (DAGK140)
   ATP + 1,2-Diacyl-sn-glycerol (ditetradecanoyl, n-C14:0) → H+ + ADP + 1,2-ditetradecanoyl-sn-glycerol 3-phosphate  (cytoplasm)
   Genes: G_CUI86508__46__1 [CUI86508.1]

99. Diacylglycerol kinase (n-C16:0) (DAGK160), EC 2.7.1.107
   ATP + 1,2-Diacyl-sn-glycerol (dihexadecanoyl, n-C16:0) → 1,2-dihexadecanoyl-sn-glycerol 3-phosphate + H+ + ADP  (cytoplasm)
   Genes: G_CUI86508__46__1 [CUI86508.1]

100. Diacylglycerol kinase (n-C14:1) (DAGK141)
   ATP + 1,2-Diacyl-sn-glycerol (ditetradec-7-enoyl, n-C14:1) → H+ + 1,2-ditetradec-7-enoyl-sn-glycerol 3-phosphate + ADP  (cytoplasm)
   Genes: G_CUI86508__46__1 [CUI86508.1]

101. Diacylglycerol kinase (n-C16:1) (DAGK161)
   ATP + 1,2-Diacyl-sn-glycerol (dihexadec-9-enoyl, n-C16:1) → H+ + ADP + 1,2-dihexadec-9-enoyl-sn-glycerol 3-phosphate  (cytoplasm)
   Genes: G_CUI86508__46__1 [CUI86508.1]

102. Phosphatidylglycerol phosphate phosphatase (periplasm, n-C16:1) (PGPP161pp), EC 3.1.3.27
   H2O + Phosphatidylglycerophosphate (dihexadec-9-enoyl, n-C16:1) → Phosphatidylglycerol (dihexadec-9-enoyl, n-C16:1) + Phosphate  (periplasm)
   Genes: G_CUI86615__46__1 [CUI86615.1]

103. Diacylglycerol kinase (n-C18:0) (DAGK180)
   ATP + 1,2-Diacyl-sn-glycerol (dioctadecanoyl, n-C18:0) → H+ + ADP + 1,2-dioctadecanoyl-sn-glycerol 3-phosphate  (cytoplasm)
   Genes: G_CUI86508__46__1 [CUI86508.1]

104. Diacylglycerol kinase (n-C18:1) (DAGK181)
   ATP + 1,2-Diacyl-sn-glycerol (dioctadec-11-enoyl, n-C18:1) → H+ + 1,2-dioctadec-11-enoyl-sn-glycerol 3-phosphate + ADP  (cytoplasm)
   Genes: G_CUI86508__46__1 [CUI86508.1]

105. Lysophospholipase L1 (2-acylglycerophosphotidate, n-C12:0) (periplasm) (LPLIPAL1A120pp), EC 3.1.1.5
   1-dodecanoyl-sn-glycerol 3-phosphate + H2O → H+ + Dodecanoate (n-C12:0) + Glycerol 3-phosphate  (periplasm)
   Genes: G_CUJ61041__46__1 [CUJ61041.1]

106. Lysophospholipase L1 (2-acylglycerophosphotidate, n-C14:0) (periplasm) (LPLIPAL1A140pp), EC 3.1.1.5
   H2O + 1-tetradecanoyl-sn-glycerol 3-phosphate → H+ + Tetradecanoate (n-C14:0) + Glycerol 3-phosphate  (periplasm)
   Genes: G_CUJ61041__46__1 [CUJ61041.1]

107. Lysophospholipase L2 (2-acylglycerophosphotidate, n-C12:0) (LPLIPAL2A120), EC 3.1.1.5
   2-dodecanoyl-sn-glycerol 3-phosphate + H2O → 2 H+ + Glycerol 3-phosphate + Dodecanoate (n-C12:0)  (cytoplasm)
   Genes: G_CUJ61041__46__1 [CUJ61041.1]

108. 2-acyl-glycerophospho-ethanolamine acyltransferase (n-C12:0) (2AGPEAT120)
   2-Acyl-sn-glycero-3-phosphoethanolamine (n-C12:0) + ATP + Dodecanoate (n-C12:0) → Phosphatidylethanolamine (didodecanoyl, n-C12:0) + Diphosphate + AMP  (cytoplasm)
   Genes: G_CUI50821__46__1 [CUI50821.1] or G_CUJ10655__46__1 [CUJ10655.1] or G_CUJ70185__46__1 [CUJ70185.1] or G_CUJ72325__46__1 [CUJ72325.1] or G_CUJ44006__46__1 [CUJ44006.1] or G_CUJ72779__46__1 [CUJ72779.1]

109. 2-acyl-glycerophospho-glycerol acyltransferase (n-C12:0) (2AGPGAT120)
   2-Acyl-sn-glycero-3-phosphoglycerol (n-C12:0) + ATP + Dodecanoate (n-C12:0) → Phosphatidylglycerol (didodecanoyl, n-C12:0) + Diphosphate + AMP  (cytoplasm)
   Genes: G_CUI50821__46__1 [CUI50821.1] or G_CUJ10655__46__1 [CUJ10655.1] or G_CUJ70185__46__1 [CUJ70185.1] or G_CUJ72325__46__1 [CUJ72325.1] or G_CUJ44006__46__1 [CUJ44006.1] or G_CUJ72779__46__1 [CUJ72779.1]

110. Lysophospholipase L1 (2-acylglycerophosphotidate, n-C16:1) (periplasm) (LPLIPAL1A161pp)
   H2O + 1-hexadec-9-enoyl-sn-glycerol 3-phosphate → H+ + Glycerol 3-phosphate + Hexadecenoate (n-C16:1)  (periplasm)
   Genes: G_CUJ61041__46__1 [CUJ61041.1]

111. Lysophospholipase L1 (2-acylglycerophosphotidate, n-C16:0) (periplasm) (LPLIPAL1A160pp), EC 3.1.1.5
   H2O + 1-hexadecanoyl-sn-glycerol 3-phosphate → Hexadecanoate (n-C16:0) + H+ + Glycerol 3-phosphate  (periplasm)
   Genes: G_CUJ61041__46__1 [CUJ61041.1]

112. Lysophospholipase L2 (2-acylglycerophosphotidate, n-C14:0) (LPLIPAL2A140), EC 3.1.1.5
   2-tetradecanoyl-sn-glycerol 3-phosphate + H2O → 2 H+ + Glycerol 3-phosphate + Tetradecanoate (n-C14:0)  (cytoplasm)
   Genes: G_CUJ61041__46__1 [CUJ61041.1]

113. 2-acyl-glycerophospho-ethanolamine acyltransferase (n-C14:0) (2AGPEAT140)
   2-Acyl-sn-glycero-3-phosphoethanolamine (n-C14:0) + ATP + Tetradecanoate (n-C14:0) → Diphosphate + Phosphatidylethanolamine (ditetradecanoyl, n-C14:0) + AMP  (cytoplasm)
   Genes: G_CUI50821__46__1 [CUI50821.1] or G_CUJ10655__46__1 [CUJ10655.1] or G_CUJ70185__46__1 [CUJ70185.1] or G_CUJ72325__46__1 [CUJ72325.1] or G_CUJ44006__46__1 [CUJ44006.1] or G_CUJ72779__46__1 [CUJ72779.1]

114. 2-acyl-glycerophospho-glycerol acyltransferase (n-C14:0) (2AGPGAT140)
   ATP + Tetradecanoate (n-C14:0) + 2-Acyl-sn-glycero-3-phosphoglycerol (n-C14:0) → Diphosphate + AMP + Phosphatidylglycerol (ditetradecanoyl, n-C14:0)  (cytoplasm)
   Genes: G_CUI50821__46__1 [CUI50821.1] or G_CUJ10655__46__1 [CUJ10655.1] or G_CUJ70185__46__1 [CUJ70185.1] or G_CUJ72325__46__1 [CUJ72325.1] or G_CUJ44006__46__1 [CUJ44006.1] or G_CUJ72779__46__1 [CUJ72779.1]

115. Lysophospholipase L2 (2-acylglycerophosphotidate, n-C16:0) (LPLIPAL2A160), EC 3.1.1.5
   2-hexadecanoyl-sn-glycerol 3-phosphate + H2O → 2 H+ + Glycerol 3-phosphate + Hexadecanoate (n-C16:0)  (cytoplasm)
   Genes: G_CUJ61041__46__1 [CUJ61041.1]

116. Lysophospholipase L2 (2-acylglycerophosphotidate, n-C16:1) (LPLIPAL2A161)
   H2O + 2-hexadec-9-enoyl-sn-glycerol 3-phosphate → 2 H+ + Hexadecenoate (n-C16:1) + Glycerol 3-phosphate  (cytoplasm)
   Genes: G_CUJ61041__46__1 [CUJ61041.1]

117. 2-acyl-glycerophospho-ethanolamine acyltransferase (n-C16:1) (2AGPEAT161)
   Hexadecenoate (n-C16:1) + ATP + 2-Acyl-sn-glycero-3-phosphoethanolamine (n-C16:1) → Diphosphate + Phosphatidylethanolamine (dihexadec-9enoyl, n-C16:1) + AMP  (cytoplasm)
   Genes: G_CUJ72779__46__1 [CUJ72779.1]

118. 2-acyl-glycerophospho-glycerol acyltransferase (n-C16:1) (2AGPGAT161)
   Hexadecenoate (n-C16:1) + ATP + 2-Acyl-sn-glycero-3-phosphoglycerol (n-C16:1) → Phosphatidylglycerol (dihexadec-9-enoyl, n-C16:1) + Diphosphate + AMP  (cytoplasm)
   Genes: G_CUI50821__46__1 [CUI50821.1] or G_CUJ10655__46__1 [CUJ10655.1] or G_CUJ70185__46__1 [CUJ70185.1] or G_CUJ72325__46__1 [CUJ72325.1] or G_CUJ44006__46__1 [CUJ44006.1] or G_CUJ72779__46__1 [CUJ72779.1]

119. Lysophospholipase L2 (2-acylglycerophosphotidate, n-C18:0) (LPLIPAL2A180), EC 3.1.1.5
   2-octadecanoyl-sn-glycerol 3-phosphate + H2O → 2 H+ + Glycerol 3-phosphate + Octadecanoate (n-C18:0)  (cytoplasm)
   Genes: G_CUJ61041__46__1 [CUJ61041.1]

120. Acyl-(acyl carrier protein):phosphate acyltransferase (C14:0) (ACPPAT140)
   H+ + Phosphate + Myristoyl-ACP (n-C14:0ACP) → Tetradecanoyl-phosphate (n-C14:0) + Acyl carrier protein  (cytoplasm)
   Genes: G_CUI35679__46__1 [CUI35679.1] and G_CUI35805__46__1 [CUI35805.1]

121. Acylphosphatase (C14:0) (APH140)
   Tetradecanoyl-phosphate (n-C14:0) + H2O → 2 H+ + Phosphate + Tetradecanoate (n-C14:0)  (cytoplasm)
   Genes: G_CUJ47306__46__1 [CUJ47306.1]

122. Acyl-(acyl carrier protein):phosphate acyltransferase (C14:1) (ACPPAT141)
   H+ + Cis-tetradec-7-enoyl-[acyl-carrier protein] (n-C14:1) + Phosphate → Tetradecanoyl-phosphate (n-C14:1) + Acyl carrier protein  (cytoplasm)
   Genes: G_CUI35679__46__1 [CUI35679.1] and G_CUI35805__46__1 [CUI35805.1]

123. Acylphosphatase (C14:1) (APH141)
   Tetradecanoyl-phosphate (n-C14:1) + H2O → 2 H+ + Phosphate + Tetradecenoate (n-C14:1)  (cytoplasm)
   Genes: G_CUJ47306__46__1 [CUJ47306.1]

124. Acyl-(acyl carrier protein):phosphate acyltransferase (C16:1) (ACPPAT161)
   H+ + Cis-hexadec-9-enoyl-[acyl-carrier protein] (n-C16:1) + Phosphate → Hexadecanoyl-phosphate (n-C16:1) + Acyl carrier protein  (cytoplasm)
   Genes: G_CUI35805__46__1 [CUI35805.1]

125. Acylphosphatase (C16:1) (APH161)
   Hexadecanoyl-phosphate (n-C16:1) + H2O → 2 H+ + Hexadecenoate (n-C16:1) + Phosphate  (cytoplasm)
   Genes: G_CUJ47306__46__1 [CUJ47306.1]

126. Acyl-(acyl carrier protein):phosphate acyltransferase (C18:0) (ACPPAT180)
   H+ + Phosphate + Octadecanoyl-ACP (n-C18:0ACP) → Octadecanoyl-phosphate (n-C18:0) + Acyl carrier protein  (cytoplasm)
   Genes: G_CUI35805__46__1 [CUI35805.1]

127. Acylphosphatase (C18:0) (APH180)
   H2O + Octadecanoyl-phosphate (n-C18:0) → 2 H+ + Octadecanoate (n-C18:0) + Phosphate  (cytoplasm)
   Genes: G_CUJ47306__46__1 [CUJ47306.1]

128. Acyl-(acyl carrier protein):phosphate acyltransferase (C12:0) (ACPPAT120)
   H+ + Phosphate + Dodecanoyl-ACP (n-C12:0ACP) → Dodecanoly-phosphate (n-C12:0) + Acyl carrier protein  (cytoplasm)
   Genes: G_CUI35805__46__1 [CUI35805.1] and G_CUI35679__46__1 [CUI35679.1]

129. Acylphosphatase (C12:0) (APH120)
   Dodecanoly-phosphate (n-C12:0) + H2O → 2 H+ + Phosphate + Dodecanoate (n-C12:0)  (cytoplasm)
   Genes: G_CUJ47306__46__1 [CUJ47306.1]

130. Acyl-(acyl carrier protein):phosphate acyltransferase (C16:0) (ACPPAT160)
   H+ + Phosphate + Palmitoyl-ACP (n-C16:0ACP) → Hexadecanoyl-phosphate (n-C16:0) + Acyl carrier protein  (cytoplasm)
   Genes: G_CUI35679__46__1 [CUI35679.1] and G_CUI35805__46__1 [CUI35805.1]

131. Acylphosphatase (C16:0) (APH160)
   Hexadecanoyl-phosphate (n-C16:0) + H2O → 2 H+ + Phosphate + Hexadecanoate (n-C16:0)  (cytoplasm)
   Genes: G_CUJ47306__46__1 [CUJ47306.1]

132. Acyl-(acyl carrier protein):phosphate acyltransferase (C18:1) (ACPPAT181)
   H+ + Phosphate + Cis-octadec-11-enoyl-[acyl-carrier protein] (n-C18:1) → Octadecanoyl-phosphate (n-C18:1) + Acyl carrier protein  (cytoplasm)
   Genes: G_CUI35679__46__1 [CUI35679.1] and G_CUI35805__46__1 [CUI35805.1]

133. Acylphosphatase (C18:1) (APH181)
   H2O + Octadecanoyl-phosphate (n-C18:1) → 2 H+ + Octadecenoate (n-C18:1) + Phosphate  (cytoplasm)
   Genes: G_CUJ47306__46__1 [CUJ47306.1]

134. 2-acyl-glycerophospho-glycerol acyltransferase (n-C18:1) (2AGPGAT181)
   Octadecenoate (n-C18:1) + ATP + 2-Acyl-sn-glycero-3-phosphoglycerol (n-C18:1) → Diphosphate + Phosphatidylglycerol (dioctadec-11-enoyl, n-C18:1) + AMP  (cytoplasm)
   Genes: G_CUJ72779__46__1 [CUJ72779.1]

135. 2-acyl-glycerophospho-ethanolamine acyltransferase (n-C18:1) (2AGPEAT181)
   Octadecenoate (n-C18:1) + ATP + 2-Acyl-sn-glycero-3-phosphoethanolamine (n-C18:1) → Phosphatidylethanolamine (dioctadec-11-enoyl, n-C18:1) + Diphosphate + AMP  (cytoplasm)
   Genes: G_CUI50821__46__1 [CUI50821.1] or G_CUJ10655__46__1 [CUJ10655.1] or G_CUJ70185__46__1 [CUJ70185.1] or G_CUJ72325__46__1 [CUJ72325.1] or G_CUJ44006__46__1 [CUJ44006.1] or G_CUJ72779__46__1 [CUJ72779.1]

136. Phospholipase A1 (phosphatidate, n-C18:0) (periplasm) (PLIPA1A180pp), EC 3.1.1.32
   H2O + 1,2-dioctadecanoyl-sn-glycerol 3-phosphate → Octadecanoate (n-C18:0) + 2-octadecanoyl-sn-glycerol 3-phosphate  (periplasm)
   Genes: G_CUJ64240__46__1 [CUJ64240.1]

137. Phospholipase A1 (phosphatidate, n-C16:0) (periplasm) (PLIPA1A160pp), EC 3.1.1.32
   H2O + 1,2-dihexadecanoyl-sn-glycerol 3-phosphate → Hexadecanoate (n-C16:0) + 2-hexadecanoyl-sn-glycerol 3-phosphate  (periplasm)
   Genes: G_CUJ64240__46__1 [CUJ64240.1]

138. Phospholipase A1 (phosphatidate, n-C14:1) (periplasm) (PLIPA1A141pp), EC 3.1.1.32
   H2O + 1,2-ditetradec-7-enoyl-sn-glycerol 3-phosphate → 2-tetradec-7-enoyl-sn-glycerol 3-phosphate + Tetradecenoate (n-C14:1)  (periplasm)
   Genes: G_CUJ64240__46__1 [CUJ64240.1]

139. Phospholipase A1 (phosphatidate, n-C14:0) (periplasm) (PLIPA1A140pp), EC 3.1.1.32
   H2O + 1,2-ditetradecanoyl-sn-glycerol 3-phosphate → 2-tetradecanoyl-sn-glycerol 3-phosphate + Tetradecanoate (n-C14:0)  (periplasm)
   Genes: G_CUJ64240__46__1 [CUJ64240.1]

140. Phospholipase A1 (phosphatidate, n-C12:0) (periplasm) (PLIPA1A120pp), EC 3.1.1.32
   H2O + 1,2-didodecanoyl-sn-glycerol 3-phosphate → Dodecanoate (n-C12:0) + 2-dodecanoyl-sn-glycerol 3-phosphate  (periplasm)
   Genes: G_CUJ64240__46__1 [CUJ64240.1]

141. Lysophospholipase L1 (2-acylglycerophosphotidate, n-C18:1) (periplasm) (LPLIPAL1A181pp)
   H2O + 1-octadec-11-enoyl-sn-glycerol 3-phosphate → Octadecenoate (n-C18:1) + H+ + Glycerol 3-phosphate  (periplasm)
   Genes: G_CUI71469__46__1 [CUI71469.1]

142. Phospholipase A2 (phosphatidylethanolamine, n-C12:0) (periplasm) (PLIPA2E120pp)
   H2O + Phosphatidylethanolamine (didodecanoyl, n-C12:0) → H+ + 1-Acyl-sn-glycero-3-phosphoethanolamine (n-C12:0) + Dodecanoate (n-C12:0)  (periplasm)
   Genes: G_CUJ64240__46__1 [CUJ64240.1]

143. Lysophospholipase L1 (2-acylglycerophosphoethanolamine, n-C12:0) (periplasm) (LPLIPAL1E120pp)
   H2O + 1-Acyl-sn-glycero-3-phosphoethanolamine (n-C12:0) → H+ + Sn-Glycero-3-phosphoethanolamine + Dodecanoate (n-C12:0)  (periplasm)
   Genes: G_CUI71469__46__1 [CUI71469.1]

144. Glycerophosphodiester phosphodiesterase (Glycerophosphoethanolamine) (GPDDA2pp), EC 3.1.4.46, 3.1.4.2
   H2O + Sn-Glycero-3-phosphoethanolamine → H+ + Glycerol 3-phosphate + Ethanolamine  (periplasm)
   Genes: G_CUI71553__46__1 [CUI71553.1]

145. Lysophospholipase L1 (2-acylglycerophosphoglycerol, n-C14:0) (periplasm) (LPLIPAL1G140pp)
   H2O + 1-Acyl-sn-glycero-3-phosphoglycerol (n-C14:0) → H+ + Tetradecanoate (n-C14:0) + Glycerophosphoglycerol  (periplasm)
   Genes: G_CUI71469__46__1 [CUI71469.1]

146. Lysophospholipase L1 (2-acylglycerophosphoethanolamine, n-C16:1) (periplasm) (LPLIPAL1E161pp)
   H2O + 1-Acyl-sn-glycero-3-phosphoethanolamine (n-C16:1) → H+ + Sn-Glycero-3-phosphoethanolamine + Hexadecenoate (n-C16:1)  (periplasm)
   Genes: G_CUI71469__46__1 [CUI71469.1]

147. Lysophospholipase L1 (2-acylglycerophosphoethanolamine, n-C14:0) (periplasm) (LPLIPAL1E140pp)
   H2O + 1-Acyl-sn-glycero-3-phosphoethanolamine (n-C14:0) → H+ + Sn-Glycero-3-phosphoethanolamine + Tetradecanoate (n-C14:0)  (periplasm)
   Genes: G_CUI71469__46__1 [CUI71469.1]

148. Lysophospholipase L1 (2-acylglycerophosphoglycerol, n-C12:0) (periplasm) (LPLIPAL1G120pp)
   H2O + 1-Acyl-sn-glycero-3-phosphoglycerol (n-C12:0) → H+ + Glycerophosphoglycerol + Dodecanoate (n-C12:0)  (periplasm)
   Genes: G_CUI71469__46__1 [CUI71469.1]

149. Lysophospholipase L1 (2-acylglycerophosphoglycerol, n-C16:1) (periplasm) (LPLIPAL1G161pp)
   H2O + 1-Acyl-sn-glycero-3-phosphoglycerol (n-C16:1) → H+ + Glycerophosphoglycerol + Hexadecenoate (n-C16:1)  (periplasm)
   Genes: G_CUI71469__46__1 [CUI71469.1]

150. Lysophospholipase L1 (2-acylglycerophosphoglycerol, n-C16:0) (periplasm) (LPLIPAL1G160pp)
   H2O + 1-Acyl-sn-glycero-3-phosphoglycerol (n-C16:0) → Hexadecanoate (n-C16:0) + H+ + Glycerophosphoglycerol  (periplasm)
   Genes: G_CUI71469__46__1 [CUI71469.1]

151. Lysophospholipase L1 (2-acylglycerophosphoethanolamine, n-C18:1) (periplasm) (LPLIPAL1E181pp)
   H2O + 1-Acyl-sn-glycero-3-phosphoethanolamine (n-C18:1) → Octadecenoate (n-C18:1) + H+ + Sn-Glycero-3-phosphoethanolamine  (periplasm)
   Genes: G_CUI71469__46__1 [CUI71469.1]

152. Lysophospholipase L1 (2-acylglycerophosphoethanolamine, n-C18:0) (periplasm) (LPLIPAL1E180pp)
   H2O + 1-Acyl-sn-glycero-3-phosphoethanolamine (n-C18:0) → H+ + Sn-Glycero-3-phosphoethanolamine + Octadecanoate (n-C18:0)  (periplasm)
   Genes: G_CUI71469__46__1 [CUI71469.1]

153. Lysophospholipase L1 (2-acylglycerophosphoethanolamine, n-C16:0) (periplasm) (LPLIPAL1E160pp)
   H2O + 1-Acyl-sn-glycero-3-phosphoethanolamine (n-C16:0) → Hexadecanoate (n-C16:0) + H+ + Sn-Glycero-3-phosphoethanolamine  (periplasm)
   Genes: G_CUI71469__46__1 [CUI71469.1]

154. Lysophospholipase L1 (2-acylglycerophosphoethanolamine, n-C14:1) (periplasm) (LPLIPAL1E141pp)
   H2O + 1-Acyl-sn-glycero-3-phosphoethanolamine (n-C14:1) → H+ + Sn-Glycero-3-phosphoethanolamine + Tetradecenoate (n-C14:1)  (periplasm)
   Genes: G_CUI71469__46__1 [CUI71469.1]

155. Lysophospholipase L1 (2-acylglycerophosphoglycerol, n-C18:1) (periplasm) (LPLIPAL1G181pp)
   H2O + 1-Acyl-sn-glycero-3-phosphoglycerol (n-C18:1) → Octadecenoate (n-C18:1) + H+ + Glycerophosphoglycerol  (periplasm)
   Genes: G_CUI71469__46__1 [CUI71469.1]

156. Lysophospholipase L1 (2-acylglycerophosphoglycerol, n-C18:0) (periplasm) (LPLIPAL1G180pp)
   H2O + 1-Acyl-sn-glycero-3-phosphoglycerol (n-C18:0) → H+ + Octadecanoate (n-C18:0) + Glycerophosphoglycerol  (periplasm)
   Genes: G_CUI71469__46__1 [CUI71469.1]

157. Phospholipase A1 (phosphatidylethanolamine, n-C18:0) (periplasm) (PLIPA1E180pp), EC 3.1.1.32
   H2O + Phosphatidylethanolamine (dioctadecanoyl, n-C18:0) → H+ + Octadecanoate (n-C18:0) + 2-Acyl-sn-glycero-3-phosphoethanolamine (n-C18:0)  (periplasm)
   Genes: G_CUJ64240__46__1 [CUJ64240.1]

158. Phospholipase A1 (phosphatidylethanolamine, n-C16:0) (periplasm) (PLIPA1E160pp), EC 3.1.1.32
   H2O + Phosphatidylethanolamine (dihexadecanoyl, n-C16:0) → Hexadecanoate (n-C16:0) + H+ + 2-Acyl-sn-glycero-3-phosphoethanolamine (n-C16:0)  (periplasm)
   Genes: G_CUJ64240__46__1 [CUJ64240.1]

159. Phospholipase A1 (phosphatidylethanolamine, n-C14:0) (periplasm) (PLIPA1E140pp)
   Phosphatidylethanolamine (ditetradecanoyl, n-C14:0) + H2O → 2-Acyl-sn-glycero-3-phosphoethanolamine (n-C14:0) + H+ + Tetradecanoate (n-C14:0)  (periplasm)
   Genes: G_CUJ64240__46__1 [CUJ64240.1]